A KEGG organism pathway
Organism: Poseidonibacter parvus (Prokaryotes > Bacteria > Campylobacterota > Poseidonibacter) (part 5 of 6)
Genes are placed on KEGG's reference pathway by orthology. The organism may not use every step.

[Further reactions]
Dihydrolipoylprotein <=> Lipoylprotein. Dihydrolipoylprotein + NAD+ <=> Lipoylprotein + NADH + H+ (R03815, EC 1.8.1.4). Catalysed by dihydrolipoyl dehydrogenase: LPB137_03945.
UDP-alpha-D-galactose <=> UDP-glucose. UDP-glucose <=> UDP-alpha-D-galactose (R00291, EC 5.1.3.2). Catalysed by UDP-glucose 4-epimerase: LPB137_10335.
1-Acyl-sn-glycerol 3-phosphate <=> Phosphatidate. Phosphatidate + CoA <=> 1-Acyl-sn-glycerol 3-phosphate + Acyl-CoA (R02241, EC 2.3.1.51). Catalysed by 1-acyl-sn-glycerol-3-phosphate acyltransferase: LPB137_01600, LPB137_13810.
(S)-1-Pyrroline-5-carboxylate <=> L-Proline. L-Proline + NAD+ <=> (S)-1-Pyrroline-5-carboxylate + NADH + H+ (R01248, EC 1.5.1.2). Catalysed by pyrroline-5-carboxylate reductase: LPB137_03685.
Prephenate <=> Phenylpyruvate. Prephenate <=> Phenylpyruvate + H2O + CO2 (R01373, EC 4.2.1.51). Catalysed by chorismate mutase / prephenate dehydratase: LPB137_01650.
Phenylpyruvate <=> L-Phenylalanine. L-Phenylalanine + 2-Oxoglutarate <=> Phenylpyruvate + L-Glutamate (R00694, EC 2.6.1.1, 2.6.1.9). Catalysed by aspartate aminotransferase: LPB137_09305; histidinol-phosphate aminotransferase: LPB137_01655.
Siroheme <=> 12,18-Didecarboxysiroheme. Siroheme <=> 12,18-Didecarboxysiroheme + 2 CO2 (R12000, EC 4.1.1.111). Catalysed by siroheme decarboxylase: LPB137_02455.
L-Ornithine <=> D-Ornithine (R00672, EC 5.1.1.10). Catalysed by amino-acid racemase: LPB137_06780.
L-Arogenate <=> L-Phenylalanine. L-Arogenate <=> L-Phenylalanine + H2O + CO2 (R00691, EC 4.2.1.51). Catalysed by chorismate mutase / prephenate dehydratase: LPB137_01650.
D-Glucose 1-phosphate <=> D-Glucose 6-phosphate (R08639, EC 5.4.2.2). Catalysed by phosphoglucomutase: LPB137_09740; phosphomannomutase / phosphoglucomutase: LPB137_00115, LPB137_10340.
UDP-N-acetyl-alpha-D-glucosamine <=> UDP-N-acetyl-D-mannosamine (R00420, EC 5.1.3.14). Catalysed by UDP-N-acetylglucosamine 2-epimerase (non-hydrolysing): LPB137_09890.
Ubiquinone + NADH + H+ => Ubiquinol + NAD+. Ubiquinone + NADH + H+ + 4 H+ <=> Ubiquinol + NAD+ + 4 H+ (R11945, EC 7.1.1.2). Catalysed by NADH-quinone oxidoreductase subunit A: LPB137_11945, LPB137_13410; NADH-quinone oxidoreductase subunit B: LPB137_11950, LPB137_13405; NADH-quinone oxidoreductase subunit C: LPB137_13400; NADH-quinone oxidoreductase subunit D: LPB137_13395; NADH-quinone oxidoreductase subunit E: LPB137_11960, LPB137_13390; NADH-quinone oxidoreductase subunit F: LPB137_11965, LPB137_13385; NADH-quinone oxidoreductase subunit G: LPB137_11975, LPB137_13380; NADH-quinone oxidoreductase subunit H: LPB137_11980, LPB137_13375; NADH-quinone oxidoreductase subunit I: LPB137_11985, LPB137_13370; NADH-quinone oxidoreductase subunit J: LPB137_11990, LPB137_13365; NADH-quinone oxidoreductase subunit K: LPB137_11995, LPB137_13360; NADH-quinone oxidoreductase subunit L: LPB137_12000, LPB137_13355; NADH-quinone oxidoreductase subunit M: LPB137_12005, LPB137_13350; NADH-quinone oxidoreductase subunit N: LPB137_12010, LPB137_13345; NADH-quinone oxidoreductase subunit C/D: LPB137_11955.
D-Ribose 5-phosphate <=> 5-Phospho-alpha-D-ribose 1-diphosphate. ATP + D-Ribose 5-phosphate <=> AMP + 5-Phospho-alpha-D-ribose 1-diphosphate (R01049, EC 2.7.6.1). Catalysed by ribose-phosphate pyrophosphokinase: LPB137_03230.
Thiosulfate <=> Sulfate. Thiosulfate + 5 H2O + 8 Ferricytochrome c <=> 2 Sulfate + 8 Ferrocytochrome c + 10 H+ (R10151). Catalysed by L-cysteine S-thiosulfotransferase: LPB137_11515; L-cysteine S-thiosulfotransferase: LPB137_11530; S-sulfosulfanyl-L-cysteine sulfohydrolase: LPB137_11500; sulfane dehydrogenase subunit SoxC: LPB137_11540; sulfur-oxidizing protein SoxY: LPB137_11525; sulfur-oxidizing protein SoxZ: LPB137_11520; S-disulfanyl-L-cysteine oxidoreductase SoxD: LPB137_11535.
2-Oxoadipate <=> Glutaryl-CoA. 2-Oxoadipate + CoA + NAD+ <=> Glutaryl-CoA + CO2 + NADH + H+ (R01933, EC 1.2.1.-). Catalysed by dihydrolipoyl dehydrogenase: LPB137_03945.
Malonyl-[acyl-carrier protein] + Hexadecanoyl-[acp] <=> 3-Oxostearoyl-[acp]. Hexadecanoyl-[acp] + Malonyl-[acyl-carrier protein] <=> 3-Oxostearoyl-[acp] + Acyl-carrier protein + CO2 (R07762, EC 2.3.1.179). Catalysed by 3-oxoacyl-[acyl-carrier-protein] synthase II: LPB137_01980.
3-Oxostearoyl-[acp] <=> (3R)-3-Hydroxyoctadecanoyl-[acyl-carrier protein]. 3-Oxostearoyl-[acp] + NADPH + H+ <=> (3R)-3-Hydroxyoctadecanoyl-[acyl-carrier protein] + NADP+ (R07763, EC 1.1.1.100). Catalysed by 3-oxoacyl-[acyl-carrier protein] reductase: LPB137_01990.
(3R)-3-Hydroxyoctadecanoyl-[acyl-carrier protein] <=> (2E)-Octadecenoyl-[acp]. (3R)-3-Hydroxyoctadecanoyl-[acyl-carrier protein] <=> (2E)-Octadecenoyl-[acp] + H2O (R07764, EC 2.3.1.-, 4.2.1.-). Catalysed by 3-hydroxyacyl-[acyl-carrier-protein] dehydratase: LPB137_13525.
(2E)-Octadecenoyl-[acp] <=> Octadecanoyl-[acyl-carrier protein]. (2E)-Octadecenoyl-[acp] + NADH + H+ <=> Octadecanoyl-[acyl-carrier protein] + NAD+ (R07765, EC 1.3.1.9). Catalysed by enoyl-[acyl-carrier protein] reductase I: LPB137_01640.
CoA <=> Acyl-carrier protein. CoA + Apo-[acyl-carrier protein] <=> Adenosine 3',5'-bisphosphate + Acyl-carrier protein (R01625, EC 2.7.8.7, 2.7.8.-). Catalysed by holo-[acyl-carrier protein] synthase: LPB137_12580; 4'-phosphopantetheinyl transferase: LPB137_00620.
Acyl-carrier protein <=> Pantetheine 4'-phosphate. Acyl-carrier protein + H2O <=> Pantetheine 4'-phosphate + Apo-[acyl-carrier protein] (R01623, EC 3.1.4.14). Catalysed by acyl carrier protein phosphodiesterase: LPB137_06640.
Propanoyl-CoA <=> Propanoyl phosphate. Propanoyl-CoA + Orthophosphate <=> Propanoyl phosphate + CoA (R00921, EC 2.3.1.8). Catalysed by phosphate acetyltransferase: LPB137_03280.
2,5-Dichloro-4-oxohex-2-enedioate <=> 2,5-Dichloro-carboxymethylenebut-2-en-4-olide. 2,5-Dichloro-carboxymethylenebut-2-en-4-olide + H2O <=> 2,5-Dichloro-4-oxohex-2-enedioate (R06835, EC 3.1.1.45). Catalysed by carboxymethylenebutenolidase: LPB137_05695.
Fumarate <=> L-Aspartate. L-Aspartate <=> Fumarate + Ammonia (R00490, EC 4.3.1.1). Catalysed by aspartate ammonia-lyase: LPB137_04860.
L-Glutamate <=> L-Glutamine. L-Glutamine + H2O <=> L-Glutamate + Ammonia (R00256, EC 3.5.1.2, 6.3.5.5). Catalysed by glutaminase: LPB137_13970; carbamoyl-phosphate synthase large subunit: carB; carbamoyl-phosphate synthase small subunit: LPB137_00785; phosphoribosylformylglycinamidine synthase subunit PurQ / glutaminase: LPB137_01590.
2-Oxoglutaramate <=> 2-Oxoglutarate. 2-Oxoglutaramate + H2O <=> 2-Oxoglutarate + Ammonia (R00269, EC 3.5.1.3). Catalysed by omega-amidase: LPB137_00110.
L-Glutamate <=> D-Glutamate (R00260, EC 5.1.1.3). Catalysed by glutamate racemase: LPB137_12255.
2-Oxoglutarate <=> L-Glutamate. 2 L-Glutamate + NADP+ <=> L-Glutamine + 2-Oxoglutarate + NADPH + H+ (R00114, EC 1.4.1.13). Catalysed by glutamate synthase (NADPH) large chain: LPB137_09955; glutamate synthase (NADPH) small chain: LPB137_09950.
L-Glutamate <=> (S)-1-Pyrroline-5-carboxylate. (S)-1-Pyrroline-5-carboxylate + NAD+ + 2 H2O <=> L-Glutamate + NADH + H+ (R00707, EC 1.2.1.88). Catalysed by RHH-type transcriptional regulator, proline utilization regulon repressor / proline dehydrogenase / delta 1-pyrroline-5-carboxylate dehydrogenase: LPB137_02210.
2-Oxoglutarate <=> L-Glutamate. L-Glutamate + NAD+ + H2O <=> 2-Oxoglutarate + Ammonia + NADH + H+ (R00243, EC 1.4.1.2). Catalysed by glutamate dehydrogenase: LPB137_04930.
(4R)-4-Hydroxy-2-oxoglutarate <=> L-erythro-4-Hydroxyglutamate. L-erythro-4-Hydroxyglutamate + 2-Oxoglutarate <=> (4R)-4-Hydroxy-2-oxoglutarate + L-Glutamate (R05052, EC 2.6.1.1). Catalysed by aspartate aminotransferase: LPB137_09305.
L-erythro-4-Hydroxyglutamate <=> L-1-Pyrroline-3-hydroxy-5-carboxylate. L-1-Pyrroline-3-hydroxy-5-carboxylate + NAD+ + 2 H2O <=> L-erythro-4-Hydroxyglutamate + NADH + H+ (R04444, EC 1.2.1.88). Catalysed by RHH-type transcriptional regulator, proline utilization regulon repressor / proline dehydrogenase / delta 1-pyrroline-5-carboxylate dehydrogenase: LPB137_02210.
L-erythro-4-Hydroxyglutamate <=> L-1-Pyrroline-3-hydroxy-5-carboxylate. L-1-Pyrroline-3-hydroxy-5-carboxylate + NADP+ + 2 H2O <=> L-erythro-4-Hydroxyglutamate + NADPH + H+ (R04445, EC 1.2.1.88). Catalysed by RHH-type transcriptional regulator, proline utilization regulon repressor / proline dehydrogenase / delta 1-pyrroline-5-carboxylate dehydrogenase: LPB137_02210.
L-erythro-4-Hydroxyglutamate <=> L-4-Hydroxyglutamate semialdehyde. L-erythro-4-Hydroxyglutamate + NADH + H+ <=> L-4-Hydroxyglutamate semialdehyde + NAD+ + H2O (R05051, EC 1.2.1.88). Catalysed by RHH-type transcriptional regulator, proline utilization regulon repressor / proline dehydrogenase / delta 1-pyrroline-5-carboxylate dehydrogenase: LPB137_02210.
Glyoxylate <=> Glycolate. Glycolate + Acceptor <=> Glyoxylate + Reduced acceptor (R00476, EC 1.1.99.14). Catalysed by glycolate dehydrogenase FAD-linked subunit: LPB137_10275; glycolate dehydrogenase iron-sulfur subunit: LPB137_07060.
Ammonia <=> Hydroxylamine. Ammonia + NAD+ + H2O <=> Hydroxylamine + NADH + H+ (R00143, EC 1.7.99.1). Catalysed by nitrite reductase (NO-forming) / hydroxylamine reductase: LPB137_02505.
Acetate <=> Acetyl adenylate. ATP + Acetate <=> Diphosphate + Acetyl adenylate (R00316, EC 6.2.1.1). Catalysed by acetyl-CoA synthetase: LPB137_11160.
Acetyl adenylate <=> Acetyl-CoA. Acetyl adenylate + CoA <=> AMP + Acetyl-CoA (R00236, EC 6.2.1.1). Catalysed by acetyl-CoA synthetase: LPB137_11160.
Acetaldehyde <=> Acetate. Acetaldehyde + NADP+ + H2O <=> Acetate + NADPH + H+ (R00711, EC 1.2.1.-). Catalysed by aldehyde dehydrogenase: LPB137_02750.
Pyruvate <=> (R)-Lactate. (R)-Lactate + Acceptor <=> Pyruvate + Reduced acceptor (R00297, EC 1.1.99.6). Catalysed by D-lactate dehydrogenase: LPB137_00220.
Pyruvate <=> L-Cysteine. L-Cysteine + H2O <=> Hydrogen sulfide + Pyruvate + Ammonia (R00782, EC 4.4.1.13). Catalysed by cysteine-S-conjugate beta-lyase: LPB137_03875; cysteine-S-conjugate beta-lyase: LPB137_11940.
L-Cystine <=> Thiocysteine. L-Cystine + H2O <=> Pyruvate + Ammonia + Thiocysteine (R02408, EC 4.4.1.13). Catalysed by cysteine-S-conjugate beta-lyase: LPB137_03875; cysteine-S-conjugate beta-lyase: LPB137_11940.
L-Cysteate <=> 3-Sulfopyruvate. L-Cysteate + 2-Oxoglutarate <=> 3-Sulfopyruvate + L-Glutamate (R02433, EC 2.6.1.1). Catalysed by aspartate aminotransferase: LPB137_09305.
D-Alanine <=> D-Alanyl-D-alanine. ATP + 2 D-Alanine <=> ADP + Orthophosphate + D-Alanyl-D-alanine (R01150, EC 6.3.2.4). Catalysed by D-alanine-D-alanine ligase: LPB137_04485.
Pyruvate <=> Mercaptopyruvate. Mercaptopyruvate + Thioredoxin <=> Hydrogen sulfide + Pyruvate + Thioredoxin disulfide (R03105, EC 2.8.1.2). Catalysed by thiosulfate/3-mercaptopyruvate sulfurtransferase: LPB137_13830.
L-Cysteine <=> D-Cysteine (R00903, EC 5.1.1.10). Catalysed by amino-acid racemase: LPB137_06780.
3-Sulfinylpyruvate <=> 3-Sulfino-L-alanine. 3-Sulfino-L-alanine + 2-Oxoglutarate <=> 3-Sulfinylpyruvate + L-Glutamate (R02619, EC 2.6.1.1). Catalysed by aspartate aminotransferase: LPB137_09305.
L-Cysteine + [Enzyme]-cysteine <=> [Enzyme]-S-sulfanylcysteine. [Enzyme]-cysteine + L-Cysteine <=> [Enzyme]-S-sulfanylcysteine + L-Alanine (R07460, EC 2.8.1.7). Catalysed by cysteine desulfurase: LPB137_04085.
Mercaptopyruvate <=> L-Cysteine. L-Cysteine + 2-Oxoglutarate <=> Mercaptopyruvate + Glutamate (R00896, EC 2.6.1.1). Catalysed by aspartate aminotransferase: LPB137_09305.
Methylglyoxal <=> Hydroxyacetone. Methylglyoxal + NADPH + H+ <=> Hydroxyacetone + NADP+ (R02528, EC 1.1.1.-). Catalysed by NADP-dependent alcohol dehydrogenase: LPB137_00925.
Phosphoenolpyruvate <=> Pyruvate. Nucleoside triphosphate + Pyruvate <=> NDP + Phosphoenolpyruvate (R02320, EC 2.7.1.40). Catalysed by pyruvate kinase: LPB137_07255, LPB137_12360.
Oxaloacetate <=> L-Aspartate. L-Aspartate + H2O + Oxygen <=> Oxaloacetate + Ammonia + Hydrogen peroxide (R00357, EC 1.4.3.16). Catalysed by L-aspartate oxidase: LPB137_09290.
Oxaloacetate <=> Pyruvate. Oxaloacetate + 2 Sodium cation <=> Pyruvate + CO2 + 2 Sodium cation (R12212, EC 7.2.4.2). Catalysed by oxaloacetate decarboxylase (Na+ extruding) subunit gamma: LPB137_07320; carboxybiotin decarboxylase: LPB137_07310.
L-Threonine O-3-phosphate <=> D-1-Aminopropan-2-ol O-phosphate. L-Threonine O-3-phosphate <=> D-1-Aminopropan-2-ol O-phosphate + CO2 (R06530, EC 4.1.1.81). Catalysed by threonine-phosphate decarboxylase: LPB137_13120.
2-Oxoglutarate <=> Succinyl-CoA. 2-Oxoglutarate + CoA + NAD+ <=> Succinyl-CoA + CO2 + NADH + H+ (R08549, EC 1.2.1.105). Catalysed by dihydrolipoyl dehydrogenase: LPB137_03945.
D-Glutamate <=> D-Glutamine. D-Glutamine + H2O <=> D-Glutamate + Ammonia (R01579, EC 3.5.1.2). Catalysed by glutaminase: LPB137_13970; phosphoribosylformylglycinamidine synthase subunit PurQ / glutaminase: LPB137_01590.
L-Glutamine <=> D-Glutamine (R00579, EC 5.1.1.10). Catalysed by amino-acid racemase: LPB137_06780.
(S)-3-Hydroxyisobutyrate <=> (S)-Methylmalonate semialdehyde. (S)-3-Hydroxyisobutyrate + NAD+ <=> (S)-Methylmalonate semialdehyde + NADH + H+ (R05066, EC 1.1.1.31). Catalysed by 3-hydroxyisobutyrate dehydrogenase: LPB137_12985.
(9Z,12Z,15Z)-Octadecatrienoic acid <=> Phosphatidylcholine. Phosphatidylcholine + H2O <=> 1-Acyl-sn-glycero-3-phosphocholine + (9Z,12Z,15Z)-Octadecatrienoic acid (R07859, EC 3.1.1.4). Catalysed by phospholipase A1/A2: LPB137_09585.
(9Z,12Z,15Z)-Octadecatrienoic acid <=> Phosphatidylcholine. Phosphatidylcholine + H2O <=> 2-Acyl-sn-glycero-3-phosphocholine + (9Z,12Z,15Z)-Octadecatrienoic acid (R07860, EC 3.1.1.32). Catalysed by phospholipase A1/A2: LPB137_09585.
D-Phenylalanine <=> Phenylpyruvate. D-Phenylalanine + H2O + Quinone <=> Phenylpyruvate + Ammonia + Hydroquinone (R01374, EC 1.4.5.1). Catalysed by D-amino-acid dehydrogenase: LPB137_02130, LPB137_05790.
GTP <=> Guanosine 3'-diphosphate 5'-triphosphate. ATP + GTP <=> AMP + Guanosine 3'-diphosphate 5'-triphosphate (R00429, EC 2.7.6.5). Catalysed by GTP diphosphokinase / guanosine-3',5'-bis(diphosphate) 3'-diphosphatase: LPB137_04240.
Guanosine 3'-diphosphate 5'-triphosphate <=> Guanosine 3',5'-bis(diphosphate). Guanosine 3'-diphosphate 5'-triphosphate + H2O <=> Guanosine 3',5'-bis(diphosphate) + Orthophosphate (R03409, EC 3.6.1.11, 3.6.1.40). Catalysed by exopolyphosphatase / guanosine-5'-triphosphate,3'-diphosphate pyrophosphatase: LPB137_07545, LPB137_09935.
Guanosine 3',5'-bis(diphosphate) <=> GDP. Guanosine 3',5'-bis(diphosphate) + H2O <=> GDP + Diphosphate (R00336, EC 3.1.7.2). Catalysed by GTP diphosphokinase / guanosine-3',5'-bis(diphosphate) 3'-diphosphatase: LPB137_04240; guanosine-3',5'-bis(diphosphate) 3'-pyrophosphohydrolase: LPB137_09565.
GDP <=> GTP. GTP + Pyruvate <=> GDP + Phosphoenolpyruvate (R00430, EC 2.7.1.40). Catalysed by pyruvate kinase: LPB137_07255, LPB137_12360.
GTP <=> 3',5'-Cyclic GMP. GTP <=> 3',5'-Cyclic GMP + Diphosphate (R00434, EC 4.6.1.1). Catalysed by adenylate cyclase: LPB137_09325.
3',5'-Cyclic GMP <=> GMP. 3',5'-Cyclic GMP + H2O <=> GMP (R01234, EC 3.1.4.17). Catalysed by 3',5'-cyclic-nucleotide phosphodiesterase: LPB137_02560.
Guanine <=> GMP. GMP + Diphosphate <=> Guanine + 5-Phospho-alpha-D-ribose 1-diphosphate (R01229, EC 2.4.2.22). Catalysed by xanthine phosphoribosyltransferase: LPB137_09650.
Xanthine <=> Xanthosine 5'-phosphate. Xanthosine 5'-phosphate + Diphosphate <=> Xanthine + 5-Phospho-alpha-D-ribose 1-diphosphate (R02142, EC 2.4.2.22). Catalysed by xanthine phosphoribosyltransferase: LPB137_09650.
Xanthosine 5'-phosphate <=> Xanthosine. Xanthosine 5'-phosphate + H2O <=> Xanthosine + Orthophosphate (R02719, EC 3.1.3.5). Catalysed by 5'-nucleotidase: LPB137_10640; 5'/3'-nucleotidase: LPB137_13635.
Xanthosine <=> Xanthine. Xanthosine + Orthophosphate <=> Xanthine + alpha-D-Ribose 1-phosphate (R02297, EC 2.4.2.1). Catalysed by purine/pyrimidine-nucleoside phosphorylase: LPB137_04445, LPB137_06485.
dGTP <=> dGMP. dGTP + H2O <=> dGMP + Diphosphate (R01855, EC 3.6.1.-). Catalysed by XTP/dITP diphosphohydrolase: LPB137_03665.
Deoxyguanosine <=> dGMP. dGMP + H2O <=> Deoxyguanosine + Orthophosphate (R01968, EC 3.1.3.5). Catalysed by 5'-nucleotidase: LPB137_10640; 5'/3'-nucleotidase: LPB137_13635.
GTP <=> dGTP. GTP + Formate <=> dGTP + CO2 + H2O (R11633, EC 1.1.98.6). Catalysed by ribonucleoside-triphosphate reductase (formate): LPB137_07075.
Dihydrofolate <=> Folate. Dihydrofolate + NAD+ <=> Folate + NADH + H+ (R02235, EC 1.5.1.3). Catalysed by dihydrofolate reductase: LPB137_12195.
Folate <=> Tetrahydrofolate. Tetrahydrofolate + 2 NAD+ <=> Folate + 2 NADH + 2 H+ (R00937, EC 1.5.1.3). Catalysed by dihydrofolate reductase: LPB137_12195.
Tetrahydrofolate <=> 10-Formyltetrahydrofolate. 10-Formyltetrahydrofolate + H2O <=> Formate + Tetrahydrofolate (R00944, EC 3.5.1.10). Catalysed by formyltetrahydrofolate deformylase: LPB137_08030.
Folinic acid <=> 5,10-Methenyltetrahydrofolate. ATP + Folinic acid + H+ <=> ADP + Orthophosphate + 5,10-Methenyltetrahydrofolate (R02301, EC 6.3.3.2). Catalysed by 5-formyltetrahydrofolate cyclo-ligase: LPB137_09385.
Tetrahydrofolate <=> 10-Formyltetrahydrofolate. L-Methionyl-tRNA + 10-Formyltetrahydrofolate <=> Tetrahydrofolate + N-Formylmethionyl-tRNA (R03940, EC 2.1.2.9). Catalysed by methionyl-tRNA formyltransferase: LPB137_10580.
Tetrahydrofolate <=> 5,10-Methenyltetrahydrofolate. 5'-Phosphoribosylglycinamide + 5,10-Methenyltetrahydrofolate + H2O <=> 5'-Phosphoribosyl-N-formylglycinamide + Tetrahydrofolate (R04326, EC 2.1.2.2). Catalysed by phosphoribosylglycinamide formyltransferase 1: LPB137_13985.
Folate <=> Tetrahydrofolate. Tetrahydrofolate + 2 NADP+ <=> Folate + 2 NADPH + 2 H+ (R00940, EC 1.5.1.3). Catalysed by dihydrofolate reductase: LPB137_12195.
Dihydrofolate <=> Folate. Dihydrofolate + NADP+ <=> Folate + NADPH + H+ (R02236, EC 1.5.1.3). Catalysed by dihydrofolate reductase: LPB137_12195.
L-Methionine <=> Methanethiol. O-Acetyl-L-homoserine + Methanethiol <=> L-Methionine + Acetate (R00651, EC 2.5.1.49). Catalysed by O-acetylhomoserine (thiol)-lyase: LPB137_13920.
Thiosulfate <=> Sulfite. Thiosulfate + Cyanide ion <=> Sulfite + Thiocyanate (R01931, EC 2.8.1.1). Catalysed by thiosulfate/3-mercaptopyruvate sulfurtransferase: LPB137_13830; thiosulfate sulfurtransferase: LPB137_05735.
Adenylyl sulfate <=> P1,P4-Bis(5'-adenosyl)tetraphosphate. Adenylyl sulfate + ATP <=> Sulfate + P1,P4-Bis(5'-adenosyl)tetraphosphate (R01618, EC 2.7.7.53). Catalysed by ATP adenylyltransferase: LPB137_04500.
Adenosine <=> Adenine. Adenosine + Orthophosphate <=> Adenine + alpha-D-Ribose 1-phosphate (R01561, EC 2.4.2.1). Catalysed by purine-nucleoside/S-methyl-5'-thioadenosine phosphorylase / adenosine deaminase: LPB137_08090; purine/pyrimidine-nucleoside phosphorylase: LPB137_04445, LPB137_06485.
AMP <=> Adenine. AMP + Diphosphate <=> Adenine + 5-Phospho-alpha-D-ribose 1-diphosphate (R00190, EC 2.4.2.7). Catalysed by adenine phosphoribosyltransferase: LPB137_04315.
P1,P4-Bis(5'-adenosyl)tetraphosphate <=> ADP. ADP + ATP <=> Orthophosphate + P1,P4-Bis(5'-adenosyl)tetraphosphate (R00126, EC 2.7.7.53). Catalysed by ATP adenylyltransferase: LPB137_04500.
ATP <=> 3',5'-Cyclic AMP. ATP <=> 3',5'-Cyclic AMP + Diphosphate (R00089, EC 4.6.1.1). Catalysed by adenylate cyclase: LPB137_09325.
3',5'-Cyclic AMP <=> AMP. 3',5'-Cyclic AMP + H2O <=> AMP (R00191, EC 3.1.4.17). Catalysed by 3',5'-cyclic-nucleotide phosphodiesterase: LPB137_02560.
dATP <=> dADP. dATP + Pyruvate <=> dADP + Phosphoenolpyruvate (R01138, EC 2.7.1.40). Catalysed by pyruvate kinase: LPB137_07255, LPB137_12360.
dADP <=> dAMP. ATP + dAMP <=> ADP + dADP (R01547, EC 2.7.4.3). Catalysed by adenylate kinase: LPB137_04660, LPB137_06600.
dAMP <=> Deoxyadenosine. dAMP + H2O <=> Deoxyadenosine + Orthophosphate (R02088, EC 3.1.3.5). Catalysed by 5'-nucleotidase: LPB137_10640; 5'/3'-nucleotidase: LPB137_13635.
ATP <=> dATP. ATP + Formate <=> dATP + CO2 + H2O (R11634, EC 1.1.98.6). Catalysed by ribonucleoside-triphosphate reductase (formate): LPB137_07075.
1-(5'-Phosphoribosyl)-5-amino-4-imidazolecarboxamide <=> 5-Amino-4-imidazolecarboxyamide. 1-(5'-Phosphoribosyl)-5-amino-4-imidazolecarboxamide + Diphosphate <=> 5-Amino-4-imidazolecarboxyamide + 5-Phospho-alpha-D-ribose 1-diphosphate (R04378, EC 2.4.2.7). Catalysed by adenine phosphoribosyltransferase: LPB137_04315.
Hypoxanthine <=> Adenine. Adenine + H2O <=> Hypoxanthine + Ammonia (R01244, EC 3.5.4.2). Catalysed by adenine deaminase: LPB137_06655.
Dimethylallyl diphosphate <=> tRNA containing 6-isopentenyladenosine. Dimethylallyl diphosphate + tRNA adenine <=> Diphosphate + tRNA containing 6-isopentenyladenosine (R01122, EC 2.5.1.75). Catalysed by tRNA dimethylallyltransferase: LPB137_00480.
2-Oxobutanoate <=> Propanoyl-CoA. 2 Oxidized ferredoxin + 2-Oxobutanoate + CoA <=> 2 Reduced ferredoxin + Propanoyl-CoA + CO2 + 2 H+ (R01199, EC 1.2.7.1). Catalysed by pyruvate ferredoxin oxidoreductase alpha subunit: LPB137_01015; pyruvate ferredoxin oxidoreductase beta subunit: LPB137_01010; pyruvate ferredoxin oxidoreductase delta subunit: porD.
D-Fructose <=> D-Fructose 6-phosphate. ATP + D-Fructose <=> ADP + D-Fructose 6-phosphate (R00760, EC 2.7.1.4). Catalysed by fructokinase: LPB137_07220.
D-Fructose 1-phosphate <=> Glycerone phosphate. D-Fructose 1-phosphate <=> Glycerone phosphate + D-Glyceraldehyde (R02568, EC 4.1.2.13). Catalysed by fructose-bisphosphate aldolase, class II: LPB137_02635.
CTP <=> CMP. CTP + H2O <=> CMP + Diphosphate (R00515, EC 3.6.1.-). Catalysed by nucleoside triphosphate pyrophosphatase: LPB137_01690.
CMP <=> Cytidine. CMP + H2O <=> Cytidine + Orthophosphate (R00511, EC 3.1.3.5). Catalysed by 5'-nucleotidase: LPB137_10640; 5'/3'-nucleotidase: LPB137_13635.
Cytidine <=> Cytosine. Cytidine + Orthophosphate <=> Cytosine + alpha-D-Ribose 1-phosphate (R02296, EC 2.4.2.2). Catalysed by purine/pyrimidine-nucleoside phosphorylase: LPB137_04445, LPB137_06485.
dUDP <=> dUMP. ATP + dUMP <=> ADP + dUDP (R02098, EC 2.7.4.9). Catalysed by dTMP kinase: LPB137_08900.
dUMP <=> dCMP. dCMP + H2O <=> dUMP + Ammonia (R01663, EC 3.5.4.12). Catalysed by dCMP deaminase: LPB137_00270.
dUTP <=> UTP. UTP + Formate <=> dUTP + CO2 + H2O (R11635, EC 1.1.98.6). Catalysed by ribonucleoside-triphosphate reductase (formate): LPB137_07075.
CTP <=> dCTP. CTP + Formate <=> dCTP + CO2 + H2O (R11636, EC 1.1.98.6). Catalysed by ribonucleoside-triphosphate reductase (formate): LPB137_07075.
Glutaconyl-1-CoA <=> Crotonoyl-CoA. Glutaconyl-1-CoA <=> Crotonoyl-CoA + CO2 (R03028, EC 1.3.8.6, 7.2.4.5). Catalysed by carboxybiotin decarboxylase: LPB137_07310.
L-Serine <=> D-Serine (R00589, EC 5.1.1.10). Catalysed by amino-acid racemase: LPB137_06780.
L-Serine <=> 5,10-Methylenetetrahydromethanopterin. L-Serine + 5,6,7,8-Tetrahydromethanopterin <=> 5,10-Methylenetetrahydromethanopterin + Glycine + H2O (R09099, EC 2.1.2.1). Catalysed by glycine hydroxymethyltransferase: glyA.
Chitobiose <=> N-Acetyl-D-glucosamine. Chitobiose + H2O <=> 2 N-Acetyl-D-glucosamine (R00022, EC 3.2.1.52). Catalysed by beta-N-acetylhexosaminidase: LPB137_04795.
Uroporphyrinogen I <=> Coproporphyrinogen I. Uroporphyrinogen I <=> Coproporphyrinogen I + 4 CO2 (R04972, EC 4.1.1.37). Catalysed by uroporphyrinogen decarboxylase: LPB137_09770.
Hydroxyproline <=> L-1-Pyrroline-3-hydroxy-5-carboxylate. Hydroxyproline + NAD+ <=> L-1-Pyrroline-3-hydroxy-5-carboxylate + NADH + H+ (R03291, EC 1.5.1.2). Catalysed by pyrroline-5-carboxylate reductase: LPB137_03685.
Hydroxyproline <=> L-1-Pyrroline-3-hydroxy-5-carboxylate. Hydroxyproline + NADP+ <=> L-1-Pyrroline-3-hydroxy-5-carboxylate + NADPH + H+ (R03293, EC 1.5.1.2). Catalysed by pyrroline-5-carboxylate reductase: LPB137_03685.
L-Proline <=> D-Proline (R01255, EC 5.1.1.4). Catalysed by proline racemase: LPB137_02165.
alpha-D-Ribose 1-phosphate <=> D-Ribose 5-phosphate (R01057, EC 5.4.2.2). Catalysed by phosphoglucomutase: LPB137_09740; phosphomannomutase / phosphoglucomutase: LPB137_00115, LPB137_10340.
UMP <=> UTP. UTP + H2O <=> UMP + Diphosphate (R00662, EC 3.6.1.-). Catalysed by nucleoside triphosphate pyrophosphatase: LPB137_01690; UTP pyrophosphatase: LPB137_12055.
UMP <=> Uridine. UMP + H2O <=> Uridine + Orthophosphate (R00963, EC 3.1.3.5). Catalysed by 5'-nucleotidase: LPB137_10640; 5'/3'-nucleotidase: LPB137_13635.
UMP <=> Uracil. UMP + Diphosphate <=> Uracil + 5-Phospho-alpha-D-ribose 1-diphosphate (R00966, EC 2.4.2.9). Catalysed by uracil phosphoribosyltransferase: LPB137_09625.
Thiamin diphosphate <=> Thiamin triphosphate. Thiamin diphosphate + ADP <=> Thiamin triphosphate + AMP (R11319, EC 2.7.4.3). Catalysed by adenylate kinase: LPB137_04660, LPB137_06600.
Inositol 1-phosphate <=> myo-Inositol. Inositol 1-phosphate + H2O <=> myo-Inositol + Orthophosphate (R01185, EC 3.1.3.25). Catalysed by myo-inositol-1(or 4)-monophosphatase: LPB137_03095, LPB137_09945.
2-Polyprenyl-6-methoxy-1,4-benzoquinone <=> 2-Polyprenyl-3-methyl-6-methoxy-1,4-benzoquinone. 2-Polyprenyl-6-methoxy-1,4-benzoquinone + S-Adenosyl-L-methionine <=> 2-Polyprenyl-3-methyl-6-methoxy-1,4-benzoquinone + S-Adenosyl-L-homocysteine (R08774). Catalysed by demethylmenaquinone methyltransferase / 2-methoxy-6-polyprenyl-1,4-benzoquinol methylase: LPB137_03015.
Links Ubiquinol and Ubiquinone. 2 Ubiquinol + Oxygen + 4 H+ <=> 2 Ubiquinone + 2 H2O + 4 H+ (R11325, EC 7.1.1.7). Catalysed by cytochrome bd ubiquinol oxidase subunit I: LPB137_04890; cytochrome bd ubiquinol oxidase subunit II: LPB137_04895.
Carboxynorspermidine <=> Norspermidine. Carboxynorspermidine <=> Norspermidine + CO2 (R09082, EC 4.1.1.96). Catalysed by carboxynorspermidine decarboxylase: LPB137_10895.
meso-2,6-Diaminoheptanedioate <=> UDP-N-acetylmuramoyl-L-alanyl-gamma-D-glutamyl-meso-2,6-diaminopimelate. ATP + UDP-N-acetylmuramoyl-L-alanyl-D-glutamate + meso-2,6-Diaminoheptanedioate <=> ADP + Orthophosphate + UDP-N-acetylmuramoyl-L-alanyl-gamma-D-glutamyl-meso-2,6-diaminopimelate (R02788, EC 6.3.2.13). Catalysed by UDP-N-acetylmuramoyl-L-alanyl-D-glutamate--2,6-diaminopimelate ligase: LPB137_03455.
UDP-N-acetylmuramoyl-L-alanyl-gamma-D-glutamyl-meso-2,6-diaminopimelate <=> UDP-N-acetylmuramoyl-L-alanyl-D-glutamyl-6-carboxy-L-lysyl-D-alanyl-D-alanine. ATP + UDP-N-acetylmuramoyl-L-alanyl-gamma-D-glutamyl-meso-2,6-diaminopimelate + D-Alanyl-D-alanine <=> ADP + Orthophosphate + UDP-N-acetylmuramoyl-L-alanyl-D-glutamyl-6-carboxy-L-lysyl-D-alanyl-D-alanine (R04617, EC 6.3.2.10). Catalysed by UDP-N-acetylmuramoyl-tripeptide--D-alanyl-D-alanine ligase: LPB137_04495.
UDP-N-acetylmuramoyl-L-alanyl-D-glutamyl-6-carboxy-L-lysyl-D-alanyl-D-alanine <=> Undecaprenyl-diphospho-N-acetylmuramoyl-L-alanyl-D-glutamyl-meso-2,6-diaminopimeloyl-D-alanyl-D-alanine. UDP-N-acetylmuramoyl-L-alanyl-D-glutamyl-6-carboxy-L-lysyl-D-alanyl-D-alanine + di-trans,poly-cis-Undecaprenyl phosphate <=> UMP + Undecaprenyl-diphospho-N-acetylmuramoyl-L-alanyl-D-glutamyl-meso-2,6-diaminopimeloyl-D-alanyl-D-alanine (R05630, EC 2.7.8.13). Catalysed by phospho-N-acetylmuramoyl-pentapeptide-transferase: LPB137_11680.
Undecaprenyl-diphospho-N-acetylmuramoyl-L-alanyl-D-glutamyl-meso-2,6-diaminopimeloyl-D-alanyl-D-alanine <=> Undecaprenyl-diphospho-N-acetylmuramoyl-(N-acetylglucosamine)-L-alanyl-D-glutamyl-meso-2,6-diaminopimeloyl-D-alanyl-D-alanine. Undecaprenyl-diphospho-N-acetylmuramoyl-L-alanyl-D-glutamyl-meso-2,6-diaminopimeloyl-D-alanyl-D-alanine + UDP-N-acetyl-alpha-D-glucosamine <=> Undecaprenyl-diphospho-N-acetylmuramoyl-(N-acetylglucosamine)-L-alanyl-D-glutamyl-meso-2,6-diaminopimeloyl-D-alanyl-D-alanine + UDP (R05032, EC 2.4.1.227). Catalysed by UDP-N-acetylglucosamine--N-acetylmuramyl-(pentapeptide) pyrophosphoryl-undecaprenol N-acetylglucosamine transferase: LPB137_11735.
O-Succinyl-L-homoserine <=> 2-Oxobutanoate. O-Succinyl-L-homoserine + H2O <=> 2-Oxobutanoate + Succinate + Ammonia (R00999, EC 2.5.1.48). Catalysed by cystathionine gamma-synthase: LPB137_03870.
O-Succinyl-L-homoserine <=> L-Homocysteine. O-Succinyl-L-homoserine + Hydrogen sulfide <=> L-Homocysteine + Succinate (R01288, EC 2.5.1.48). Catalysed by cystathionine gamma-synthase: LPB137_03870.
3-Hydroxyanthranilate <=> Cinnavalininate. 2 3-Hydroxyanthranilate + 4 Oxygen <=> Cinnavalininate + 2 Superoxide + 2 Hydrogen peroxide + 2 H+ (R02670, EC 1.11.1.6). Catalysed by catalase: LPB137_08935.

The pathway described above: Metabolic pathways - Poseidonibacter parvus
KEGG pathway alp01100
